Metabolic pathways - Halomonas profundus (part 6 of 10)
KEGG pathway hpro01100
Organism: Halomonas profundus (Prokaryotes > Bacteria > other Gammaproteobacteria > Halomonas)
Genes are placed on KEGG's reference pathway by orthology. The organism may not use every step.

## Formaldehyde assimilation, serine pathway (module M00346, partly present)
10) Glyoxylate <=> Glycine. Reaction R00588. No gene is listed for this step.

## De novo pyrimidine biosynthesis, glutamine (+ PRPP) => UMP (module M00051, partly present)
1) L-Glutamine <=> Carbamoyl phosphate. 2 ATP + L-Glutamine + HCO3- + H2O <=> 2 ADP + Orthophosphate + L-Glutamate + Carbamoyl phosphate (R00575, EC 6.3.5.5). Catalysed by carbamoyl-phosphate synthase large subunit: carB (LMS44_01740); carbamoyl-phosphate synthase small subunit: carA (LMS44_01735).
2) Carbamoyl phosphate <=> N-Carbamoyl-L-aspartate. Carbamoyl phosphate + L-Aspartate <=> Orthophosphate + N-Carbamoyl-L-aspartate (R01397, EC 2.1.3.2). Catalysed by aspartate carbamoyltransferase catalytic subunit: LMS44_00210.
3) N-Carbamoyl-L-aspartate <=> (S)-Dihydroorotate. (S)-Dihydroorotate + H2O <=> N-Carbamoyl-L-aspartate (R01993, EC 3.5.2.3). Catalysed by dihydroorotase: pyrC (LMS44_11085).
4) (S)-Dihydroorotate <=> Orotate. (S)-Dihydroorotate + Quinone <=> Orotate + Hydroquinone (R01868, EC 1.3.5.2). Catalysed by dihydroorotate dehydrogenase: LMS44_06690.
5) Orotate + 5-Phospho-alpha-D-ribose 1-diphosphate <=> Orotidine 5'-phosphate. Orotidine 5'-phosphate + Diphosphate <=> Orotate + 5-Phospho-alpha-D-ribose 1-diphosphate (R01870, EC 2.4.2.10). Catalysed by orotate phosphoribosyltransferase: pyrE (LMS44_23675).
6) Orotidine 5'-phosphate <=> UMP. Orotidine 5'-phosphate <=> UMP + CO2 (R00965, EC 4.1.1.23). Catalysed by orotidine-5'-phosphate decarboxylase: pyrF (LMS44_14420).

## Xylene degradation, xylene => methylbenzoate (module M00537, partly present)
1) p-Xylene <=> 4-Methylbenzyl alcohol. Reaction R05288. No gene is listed for this step.
2) 4-Methylbenzyl alcohol <=> p-Tolualdehyde. 4-Methylbenzyl alcohol + NAD+ <=> p-Tolualdehyde + NADH + H+ (R05282, EC 1.1.1.90). Catalysed by aryl-alcohol dehydrogenase: LMS44_10480.
3) p-Tolualdehyde <=> Toluate. p-Tolualdehyde + NADP+ + H2O <=> Toluate + NADPH + H+ (R05289, EC 1.2.1.28). Catalysed by benzaldehyde dehydrogenase (NAD): LMS44_22885.
4) New starting compound: o-Xylene <=> 2-Methylbenzyl alcohol. Reaction R05442. No gene is listed for this step.
5) 2-Methylbenzyl alcohol <=> 2-Methylbenzaldehyde. 2-Methylbenzyl alcohol + NAD+ <=> 2-Methylbenzaldehyde + NADH + H+ (R05348, EC 1.1.1.90). Catalysed by aryl-alcohol dehydrogenase: LMS44_10480.
6) 2-Methylbenzaldehyde <=> o-Toluate. 2-Methylbenzaldehyde + NADP+ + H2O <=> o-Toluate + NADPH + H+ (R05663, EC 1.2.1.28). Catalysed by benzaldehyde dehydrogenase (NAD): LMS44_22885.
7) New starting compound: m-Xylene <=> 3-Methylbenzyl alcohol. Reaction R05443. No gene is listed for this step.
8) 3-Methylbenzyl alcohol <=> 3-Methylbenzaldehyde. 3-Methylbenzyl alcohol + NAD+ <=> 3-Methylbenzaldehyde + NADH + H+ (R05347, EC 1.1.1.90). Catalysed by aryl-alcohol dehydrogenase: LMS44_10480.
9) 3-Methylbenzaldehyde <=> m-Methylbenzoate. 3-Methylbenzaldehyde + NADP+ + H2O <=> m-Methylbenzoate + NADPH + H+ (R05664, EC 1.2.1.28). Catalysed by benzaldehyde dehydrogenase (NAD): LMS44_22885.

## Thiamine biosynthesis, prokaryotes, AIR (+ DXP/glycine) => TMP/TPP (module M00895, partly present)
1) Sulfur-carrier protein <=> Adenylyl-[sulfur-carrier protein]. Reaction R07459. No gene is listed for this step.
2) Adenylyl-[sulfur-carrier protein] <=> Thiocarboxy-[sulfur-carrier protein]. Reaction R07461. No gene is listed for this step.
3) New starting compound: Glycine <=> Iminoglycine. Glycine + Oxygen <=> Iminoglycine + Hydrogen peroxide (R07463, EC 1.4.3.19). Catalysed by glycine oxidase: thiO (LMS44_18620).
4) 1-Deoxy-D-xylulose 5-phosphate + Iminoglycine + Thiocarboxy-[sulfur-carrier protein] <=> 2-[(2R,5Z)-2-Carboxy-4-methylthiazol-5(2H)-ylidene]ethyl phosphate. 1-Deoxy-D-xylulose 5-phosphate + Iminoglycine + Thiocarboxy-[sulfur-carrier protein] <=> 2-[(2R,5Z)-2-Carboxy-4-methylthiazol-5(2H)-ylidene]ethyl phosphate + Sulfur-carrier protein + 2 H2O (R10247, EC 2.8.1.10). Catalysed by thiazole synthase: LMS44_22605.
5) 2-[(2R,5Z)-2-Carboxy-4-methylthiazol-5(2H)-ylidene]ethyl phosphate <=> 2-(2-Carboxy-4-methylthiazol-5-yl)ethyl phosphate. Reaction R09977. No gene is listed for this step.
6) New starting compound: Aminoimidazole ribotide <=> 4-Amino-2-methyl-5-(phosphooxymethyl)pyrimidine. Aminoimidazole ribotide + S-Adenosyl-L-methionine <=> 4-Amino-2-methyl-5-(phosphooxymethyl)pyrimidine + 5'-Deoxyadenosine + L-Methionine + Formate + CO (R03472, EC 4.1.99.17). Catalysed by phosphomethylpyrimidine synthase: thiC (LMS44_05585).
7) 4-Amino-2-methyl-5-(phosphooxymethyl)pyrimidine <=> 4-Amino-5-hydroxymethyl-2-methylpyrimidine diphosphate. Reaction R04509 (thiD, LMS44_23850), as in step 3 of module M00899.
8) 4-Amino-5-hydroxymethyl-2-methylpyrimidine diphosphate + 2-(2-Carboxy-4-methylthiazol-5-yl)ethyl phosphate <=> Thiamin monophosphate. 4-Amino-5-hydroxymethyl-2-methylpyrimidine diphosphate + 2-(2-Carboxy-4-methylthiazol-5-yl)ethyl phosphate <=> Thiamin monophosphate + Diphosphate + CO2 (R10712, EC 2.5.1.3). Catalysed by thiamine-phosphate pyrophosphorylase: thiE.
9) Thiamin monophosphate <=> Thiamin diphosphate. ATP + Thiamin monophosphate <=> ADP + Thiamin diphosphate (R00617, EC 2.7.4.16). Catalysed by thiamine-monophosphate kinase: thiL (LMS44_07185).

## Tyrosine degradation, tyrosine => homogentisate (module M00044, partly present)
1) L-Tyrosine <=> 3-(4-Hydroxyphenyl)pyruvate. L-Tyrosine + 2-Oxoglutarate <=> 3-(4-Hydroxyphenyl)pyruvate + L-Glutamate (R00734, EC 2.6.1.1, 2.6.1.9). Catalysed by aspartate aminotransferase: LMS44_12575; histidinol-phosphate aminotransferase: LMS44_03200, hisC.
2) 3-(4-Hydroxyphenyl)pyruvate <=> Homogentisate. 3-(4-Hydroxyphenyl)pyruvate + Oxygen <=> Homogentisate + CO2 (R02521, EC 1.13.11.27). Catalysed by 4-hydroxyphenylpyruvate dioxygenase: hppD (LMS44_21300).
3) Homogentisate <=> 4-Maleylacetoacetate. Homogentisate + Oxygen <=> 4-Maleylacetoacetate (R02519, EC 1.13.11.5). Catalysed by homogentisate 1,2-dioxygenase: hmgA (LMS44_21255).
4) 4-Maleylacetoacetate <=> 4-Fumarylacetoacetate (R03181, EC 5.2.1.2). Catalysed by maleylacetoacetate isomerase: maiA (LMS44_21265).
5) 4-Fumarylacetoacetate <=> Acetoacetate + Fumarate. Acetoacetate + Fumarate <=> 4-Fumarylacetoacetate + H2O (R01364, EC 3.7.1.2). Catalysed by fumarylacetoacetate (FAA) hydrolase: LMS44_21260.

## NAD biosynthesis, tryptophan => quinolinate => NAD (module M00912, partly present)
1) L-Tryptophan <=> L-Formylkynurenine. L-Tryptophan + Oxygen <=> L-Formylkynurenine (R00678, EC 1.13.11.11). Catalysed by tryptophan 2,3-dioxygenase: kynA (LMS44_09665).
2) L-Formylkynurenine <=> L-Kynurenine. Reaction R01959. No gene is listed for this step.
3) L-Kynurenine <=> 3-Hydroxy-L-kynurenine. Reaction R01960. No gene is listed for this step.
4) 3-Hydroxy-L-kynurenine <=> 3-Hydroxyanthranilate. 3-Hydroxy-L-kynurenine + H2O <=> 3-Hydroxyanthranilate + L-Alanine (R02668, EC 3.7.1.3). Catalysed by kynureninase: kynU (LMS44_09660).
5) 3-Hydroxyanthranilate <=> 2-Amino-3-carboxymuconate semialdehyde. Reaction R02665. No gene is listed for this step.
6) 2-Amino-3-carboxymuconate semialdehyde <=> Quinolinate. Quinolinate + H2O <=> 2-Amino-3-carboxymuconate semialdehyde (R04293). Non-enzymatic.
7) Quinolinate <=> Nicotinate D-ribonucleotide. Reaction R03348 (nadC), as in step 3 of module M00115.
8) Nicotinate D-ribonucleotide <=> Deamino-NAD+. Reaction R03005 (nadD, LMS44_11195), as in step 4 of module M00115.
9) Deamino-NAD+ <=> NAD+. Reaction R00257 (LMS44_18610), as in step 5 of module M00115.

## Ascorbate biosynthesis, animals, glucose-1P => ascorbate (module M00129, partly present)
1) D-Glucose 1-phosphate <=> UDP-glucose. Reaction R00289 (galU), as in step 3 of module M00549.
2) UDP-glucose <=> UDP-glucuronate. Reaction R00286 (LMS44_07675, LMS44_09955, LMS44_11300, LMS44_18935), as in step 1 of module M00999.
3) UDP-glucuronate <=> beta-D-Glucuronoside. Reaction R01383. No gene is listed for this step.
4) beta-D-Glucuronoside <=> D-Glucuronate. H2O + beta-D-Glucuronoside <=> D-Glucuronate + Alcohol (R01478, EC 3.2.1.31). Catalysed by beta-glucuronidase: LMS44_04900.
5) D-Glucuronate <=> L-Gulonate. Reaction R01481. No gene is listed for this step.
6) L-Gulonate <=> L-Gulono-1,4-lactone. L-Gulono-1,4-lactone + H2O <=> L-Gulonate (R02933, EC 3.1.1.17). Catalysed by gluconolactonase: LMS44_15155, LMS44_21360, LMS44_21655.
7) L-Gulono-1,4-lactone => Ascorbate. Reaction R03184 then R00647 or R10053. No gene is listed for this step.

## Glucuronate degradation, glucuronate => pyruvate + glyceraldehyde-3P (module M00061, partly present)
1) D-Glucuronate <=> D-Fructuronate (R01482, EC 5.3.1.12). Catalysed by glucuronate isomerase: uxaC (LMS44_04875), uxaC (LMS44_07980).
2) D-Fructuronate <=> D-Mannonate. D-Mannonate + NAD+ <=> D-Fructuronate + NADH + H+ (R02454, EC 1.1.1.57). Catalysed by fructuronate reductase: LMS44_08010.
3) D-Mannonate <=> 2-Dehydro-3-deoxy-D-gluconate. D-Mannonate <=> 2-Dehydro-3-deoxy-D-gluconate + H2O (R05606, EC 4.2.1.8). Catalysed by mannonate dehydratase: uxuA (LMS44_04910); mannonate dehydratase: LMS44_07985.
4) 2-Dehydro-3-deoxy-D-gluconate <=> 2-Dehydro-3-deoxy-6-phospho-D-gluconate. Reaction R01541. No gene is listed for this step.
5) 2-Dehydro-3-deoxy-6-phospho-D-gluconate <=> Pyruvate + D-Glyceraldehyde 3-phosphate. Reaction R05605 (LMS44_13635), as in step 4 of module M00008.

## Assimilatory sulfate reduction, sulfate => H2S (module M00176, partly present)
1) Sulfate <=> Adenylyl sulfate. ATP + Sulfate <=> Diphosphate + Adenylyl sulfate (R00529, EC 2.7.7.4). Catalysed by bifunctional enzyme CysN/CysC: cysN (LMS44_07620); sulfate adenylyltransferase subunit 1: cysN (LMS44_08160); sulfate adenylyltransferase subunit 2: cysD (LMS44_07615), cysD (LMS44_08155).
2) Adenylyl sulfate <=> 3'-Phosphoadenylyl sulfate. ATP + Adenylyl sulfate <=> ADP + 3'-Phosphoadenylyl sulfate (R00509, EC 2.7.1.25). Catalysed by bifunctional enzyme CysN/CysC: cysN.
3) 3'-Phosphoadenylyl sulfate <=> Sulfite. Thioredoxin + 3'-Phosphoadenylyl sulfate <=> Thioredoxin disulfide + Sulfite + Adenosine 3',5'-bisphosphate (R02021, EC 1.8.4.8). Catalysed by phosphoadenosine phosphosulfate reductase: LMS44_07585, LMS44_14465.
4) Sulfite <=> Hydrogen sulfide. Hydrogen sulfide + 3 NADP+ + 3 H2O <=> Sulfite + 3 NADPH + 3 H+ (R00858, EC 1.8.1.2). Catalysed by sulfite reductase (NADPH) hemoprotein beta-component: LMS44_11435.

## Purine degradation, xanthine => urea (module M00546, partly present)
1) Xanthine <=> Urate. Reaction R02103 (LMS44_22540, LMS44_22545, xdhA, xdhB, LMS44_22550), as in step 7 of module M00958.
2) Urate <=> 5-Hydroxyisourate. Reaction R02106 or R09514. No gene is listed for this step.
3) 5-Hydroxyisourate <=> 5-Hydroxy-2-oxo-4-ureido-2,5-dihydro-1H-imidazole-5-carboxylate. 5-Hydroxyisourate + H2O <=> 5-Hydroxy-2-oxo-4-ureido-2,5-dihydro-1H-imidazole-5-carboxylate (R06601, EC 3.5.2.17). Catalysed by 5-hydroxyisourate hydrolase: uraH (LMS44_17390).
4) 5-Hydroxy-2-oxo-4-ureido-2,5-dihydro-1H-imidazole-5-carboxylate <=> (S)-Allantoin. 5-Hydroxy-2-oxo-4-ureido-2,5-dihydro-1H-imidazole-5-carboxylate <=> (S)-Allantoin + CO2 (R06604, EC 4.1.1.97). Catalysed by 2-oxo-4-hydroxy-4-carboxy-5-ureidoimidazoline decarboxylase: uraD (LMS44_17395).
5) (S)-Allantoin <=> Allantoate. (S)-Allantoin + H2O <=> Allantoate (R02425, EC 3.5.2.5). Catalysed by allantoinase: puuE (LMS44_17320).
6) Allantoate <=> Urea. Reaction R02422. No gene is listed for this step.

## Arginine succinyltransferase pathway, arginine => glutamate (module M00879, partly present)
1) L-Arginine <=> N2-Succinyl-L-arginine. Succinyl-CoA + L-Arginine <=> CoA + N2-Succinyl-L-arginine (R00832, EC 2.3.1.109). Catalysed by arginine N-succinyltransferase: astA (LMS44_16070), LMS44_16075.
2) N2-Succinyl-L-arginine <=> N2-Succinyl-L-ornithine. N2-Succinyl-L-arginine + 2 H2O <=> N2-Succinyl-L-ornithine + CO2 + 2 Ammonia (R04189, EC 3.5.3.23). Catalysed by succinylarginine dihydrolase: astB (LMS44_16060).
3) N2-Succinyl-L-ornithine <=> N-Succinyl-L-glutamate 5-semialdehyde. Reaction R04217. No gene is listed for this step.
4) N-Succinyl-L-glutamate 5-semialdehyde <=> N-Succinyl-L-glutamate. N-Succinyl-L-glutamate 5-semialdehyde + NAD+ + H2O <=> N-Succinyl-L-glutamate + NADH + H+ (R05049, EC 1.2.1.71). Catalysed by succinylglutamic semialdehyde dehydrogenase: astD (LMS44_16065).
5) N-Succinyl-L-glutamate <=> L-Glutamate. N-Succinyl-L-glutamate + H2O <=> L-Glutamate + Succinate (R00411, EC 3.5.1.96). Catalysed by succinylglutamate desuccinylase: LMS44_15170.

## GABA (gamma-Aminobutyrate) shunt (module M00027, partly present)
1) L-Glutamate <=> 4-Aminobutanoate. Reaction R00261. No gene is listed for this step.
2) 4-Aminobutanoate <=> Succinate semialdehyde. 4-Aminobutanoate + 2-Oxoglutarate <=> Succinate semialdehyde + L-Glutamate (R01648, EC 2.6.1.19). Catalysed by 4-aminobutyrate aminotransferase / (S)-3-amino-2-methylpropionate transaminase / 5-aminovalerate transaminase: gabT (LMS44_03395), gabT (LMS44_20035).
3) Succinate semialdehyde <=> Succinate. Succinate semialdehyde + NAD+ + H2O <=> Succinate + NADH + H+ (R00713, EC 1.2.1.16). Catalysed by succinate-semialdehyde dehydrogenase / glutarate-semialdehyde dehydrogenase: LMS44_10090, LMS44_16345, LMS44_20040, LMS44_21750. Alternatively: Succinate semialdehyde + NADP+ + H2O <=> Succinate + NADPH + H+ (R00714, EC 1.2.1.16, 1.2.1.79). Catalysed by succinate-semialdehyde dehydrogenase / glutarate-semialdehyde dehydrogenase: LMS44_10090, LMS44_16345, LMS44_20040, LMS44_21750.

## C10-C20 isoprenoid biosynthesis, bacteria (module M00364, partly present)
1) Dimethylallyl diphosphate + Isopentenyl diphosphate <=> Geranyl diphosphate. Dimethylallyl diphosphate + Isopentenyl diphosphate <=> Diphosphate + Geranyl diphosphate (R01658, EC 2.5.1.1). Catalysed by geranylgeranyl diphosphate synthase, type II: ispA (LMS44_22235).
2) Geranyl diphosphate + Isopentenyl diphosphate <=> trans,trans-Farnesyl diphosphate. Geranyl diphosphate + Isopentenyl diphosphate <=> Diphosphate + trans,trans-Farnesyl diphosphate (R02003, EC 2.5.1.10). Catalysed by geranylgeranyl diphosphate synthase, type II: ispA.
3) trans,trans-Farnesyl diphosphate + Isopentenyl diphosphate <=> Geranylgeranyl diphosphate. trans,trans-Farnesyl diphosphate + Isopentenyl diphosphate <=> Diphosphate + Geranylgeranyl diphosphate (R02061, EC 2.5.1.29). Catalysed by geranylgeranyl diphosphate synthase, type II: ispA.

## C1-unit interconversion, prokaryotes (module M00140, partly present)
1) Tetrahydrofolate <=> 5,10-Methylenetetrahydrofolate. Reaction R00945 (LMS44_06930, LMS44_21000), as in step 4 of module M00975.
2) 5,10-Methylenetetrahydrofolate <=> 5,10-Methenyltetrahydrofolate. 5,10-Methylenetetrahydrofolate + NADP+ <=> 5,10-Methenyltetrahydrofolate + NADPH (R01220, EC 1.5.1.5). Catalysed by methylenetetrahydrofolate dehydrogenase (NADP+) / methenyltetrahydrofolate cyclohydrolase: folD (LMS44_11095).
3) 5,10-Methenyltetrahydrofolate <=> 10-Formyltetrahydrofolate. 5,10-Methenyltetrahydrofolate + H2O <=> 10-Formyltetrahydrofolate + H+ (R01655, EC 3.5.4.9). Catalysed by methylenetetrahydrofolate dehydrogenase (NADP+) / methenyltetrahydrofolate cyclohydrolase: folD.
4) 10-Formyltetrahydrofolate <=> Tetrahydrofolate. Reaction R00943. No gene is listed for this step.

## C4-dicarboxylic acid cycle, phosphoenolpyruvate carboxykinase type (module M00170, partly present)
1) Phosphoenolpyruvate <=> Oxaloacetate. Reaction R00345 (ppc), as in step 3 of module M00173.
2) Oxaloacetate <=> L-Aspartate. L-Aspartate + 2-Oxoglutarate <=> Oxaloacetate + L-Glutamate (R00355, EC 2.6.1.1). Catalysed by aspartate aminotransferase: LMS44_12575.
3) L-Aspartate <=> Oxaloacetate. Reaction R00355 (LMS44_12575), as in step 2 of module M00170.
4) Oxaloacetate <=> Phosphoenolpyruvate. ATP + Oxaloacetate <=> ADP + Phosphoenolpyruvate + CO2 (R00341, EC 4.1.1.49). Catalysed by phosphoenolpyruvate carboxykinase (ATP): LMS44_07245.

## Denitrification, nitrate => nitrogen (module M00529, partly present)
1) Nitrate <=> Nitrite. Reaction R00798 (LMS44_10935, narH, narI), as in step 1 of module M00530.
2) Nitrite <=> Nitric oxide. Reaction R00783 or R00785. No gene is listed for this step.
3) Nitric oxide <=> Nitrous oxide. 2 Nitric oxide + 2 Ferrocytochrome c + 2 H+ <=> Nitrous oxide + 2 Ferricytochrome c + H2O (R00294, EC 1.7.2.5). Catalysed by nitric oxide reductase subunit B: LMS44_10855.
4) Nitrous oxide <=> Nitrogen. Nitrogen + 2 Ferricytochrome c + H2O <=> Nitrous oxide + 2 Ferrocytochrome c + 2 H+ (R02804, EC 1.7.2.4). Catalysed by nitrous-oxide reductase: LMS44_10770.

## Isoleucine biosynthesis, pyruvate => 2-oxobutanoate (module M00535, partly present)
1) Pyruvate <=> (R)-2-Methylmalate. Reaction R07399. No gene is listed for this step.
2) (R)-2-Methylmalate <=> 2-Methylmaleate. (R)-2-Methylmalate <=> 2-Methylmaleate + H2O (R03896, EC 4.2.1.35). Catalysed by 3-isopropylmalate/(R)-2-methylmalate dehydratase large subunit: leuC; 3-isopropylmalate/(R)-2-methylmalate dehydratase small subunit: leuD.
3) 2-Methylmaleate <=> D-erythro-3-Methylmalate. 2-Methylmaleate + H2O <=> D-erythro-3-Methylmalate (R03898, EC 4.2.1.35). Catalysed by 3-isopropylmalate/(R)-2-methylmalate dehydratase large subunit: leuC; 3-isopropylmalate/(R)-2-methylmalate dehydratase small subunit: leuD.
4) D-erythro-3-Methylmalate <=> 2-Oxobutanoate. 2-Oxobutanoate + CO2 + NADH + H+ <=> D-erythro-3-Methylmalate + NAD+ (R00994, EC 1.1.1.85). Catalysed by 3-isopropylmalate dehydrogenase: leuB.

## Cysteine biosynthesis, methionine => cysteine (module M00609, partly present)
1) L-Methionine <=> S-Adenosyl-L-methionine. Reaction R00177 (metK), as in step 1 of module M00034.
2) S-Adenosyl-L-methionine <=> S-Adenosyl-L-homocysteine. Reaction R10404. No gene is listed for this step.
3) S-Adenosyl-L-homocysteine <=> S-Ribosyl-L-homocysteine. S-Adenosyl-L-homocysteine + H2O <=> S-Ribosyl-L-homocysteine + Adenine (R00194, EC 3.2.2.9). Catalysed by adenosylhomocysteine nucleosidase: mtnN.
4) S-Ribosyl-L-homocysteine <=> L-Homocysteine. S-Ribosyl-L-homocysteine <=> (S)-4,5-Dihydroxypentane-2,3-dione + L-Homocysteine (R01291, EC 4.4.1.21). Catalysed by S-ribosylhomocysteine lyase: LMS44_16920.
5) L-Homocysteine <=> L-Cystathionine. Reaction R10305. No gene is listed for this step.
6) L-Cystathionine <=> L-Cysteine. Reaction R01001. No gene is listed for this step.

## Tyrosine biosynthesis, chorismate => arogenate => tyrosine (module M00040, partly present)
1) Chorismate <=> Prephenate (R01715, EC 5.4.99.5). Catalysed by chorismate mutase / prephenate dehydratase: pheA (LMS44_10270).
2) Prephenate <=> L-Arogenate. Reaction R01731. No gene is listed for this step.
3) L-Arogenate <=> L-Tyrosine. L-Arogenate + NAD+ <=> L-Tyrosine + CO2 + NADH + H+ (R00732, EC 1.3.1.43). Catalysed by cyclohexadieny/prephenate dehydrogenase / 3-phosphoshikimate 1-carboxyvinyltransferase: LMS44_10275.

## Toluene degradation, toluene => benzoate (module M00538, partly present)
1) Toluene <=> Benzyl alcohol. Reaction R02550. No gene is listed for this step.
2) Benzyl alcohol <=> Benzaldehyde. Benzyl alcohol + NAD+ <=> Benzaldehyde + NADH + H+ (R01763, EC 1.1.1.90). Catalysed by aryl-alcohol dehydrogenase: LMS44_10480.
3) Benzaldehyde <=> Benzoate. Benzaldehyde + NAD+ + H2O <=> Benzoate + NADH + H+ (R01419, EC 1.2.1.28). Catalysed by benzaldehyde dehydrogenase (NAD): LMS44_22885.

## GDP-DDmanHep biosynthesis, sedoheptulose-7P => GDP-DDmanHep (module M01028, partly present)
1) Sedoheptulose 7-phosphate <=> D-glycero-alpha-D-manno-Heptose 7-phosphate (R09769, EC 5.3.1.28). Catalysed by D-sedoheptulose 7-phosphate isomerase: LMS44_08740.
2) D-glycero-alpha-D-manno-Heptose 7-phosphate <=> D-glycero-alpha-D-manno-Heptose 1,7-bisphosphate. Reaction R09770. No gene is listed for this step.
3) D-glycero-alpha-D-manno-Heptose 1,7-bisphosphate <=> D-glycero-alpha-D-manno-Heptose 1-phosphate. D-glycero-alpha-D-manno-Heptose 1,7-bisphosphate + H2O <=> D-glycero-alpha-D-manno-Heptose 1-phosphate + Orthophosphate (R09771, EC 3.1.3.83). Catalysed by D-glycero-D-manno-heptose 1,7-bisphosphate phosphatase: gmhB.
4) D-glycero-alpha-D-manno-Heptose 1-phosphate <=> GDP-D-glycero-alpha-D-manno-heptose. Reaction R09772. No gene is listed for this step.

## Dimethylsulfoniopropionate (DMSP) degradation, demethylation pathway, DMSP => methanethiol (module M00990, partly present)
1) S,S-Dimethyl-beta-propiothetin <=> 3-(Methylthio)propanoate. Reaction R10333. No gene is listed for this step.
2) 3-(Methylthio)propanoate <=> 3-(Methylthio)propanoyl-CoA. ATP + 3-(Methylthio)propanoate + CoA <=> AMP + Diphosphate + 3-(Methylthio)propanoyl-CoA (R10820, EC 6.2.1.44). Catalysed by 3-(methylthio)propionyl---CoA ligase: LMS44_06070.
3) 3-(Methylthio)propanoyl-CoA <=> 3-(Methylthio)acryloyl-CoA. 3-(Methylthio)propanoyl-CoA + Acceptor <=> 3-(Methylthio)acryloyl-CoA + Reduced acceptor (R11130, EC 1.3.99.41). Catalysed by 3-(methylsulfanyl)propanoyl-CoA dehydrogenase: LMS44_06065, LMS44_14165.
4) 3-(Methylthio)acryloyl-CoA <=> Methanethiol + Acetaldehyde. Reaction R10936. No gene is listed for this step.

## Further reactions
3-Hydroxypropionyl-CoA <=> Propenoyl-CoA. 3-Hydroxypropionyl-CoA <=> Propenoyl-CoA + H2O (R03045, EC 4.2.1.17). Catalysed by 3-hydroxyacyl-CoA dehydrogenase / enoyl-CoA hydratase / 3-hydroxybutyryl-CoA epimerase / enoyl-CoA isomerase: fadB.
2-Hydroxymuconate <=> gamma-Oxalocrotonate (R03966, EC 5.3.2.6). Catalysed by 4-oxalocrotonate tautomerase: LMS44_05635, LMS44_23045.
2-Hydroxy-5-methyl-cis,cis-muconate <=> 2-Oxo-5-methyl-cis-muconate (R05389, EC 5.3.2.6). Catalysed by 4-oxalocrotonate tautomerase: LMS44_05635, LMS44_23045.
3-Oxo-OPC8-CoA <=> OPC6-CoA. OPC6-CoA + Acetyl-CoA <=> CoA + 3-Oxo-OPC8-CoA (R07891, EC 2.3.1.16). Catalysed by acetyl-CoA acyltransferase: fadA.
3-Oxo-OPC6-CoA <=> OPC4-CoA. OPC4-CoA + Acetyl-CoA <=> CoA + 3-Oxo-OPC6-CoA (R07895, EC 2.3.1.16). Catalysed by acetyl-CoA acyltransferase: fadA.
3-Oxo-OPC4-CoA <=> (+)-7-Isojasmonic acid CoA. (+)-7-Isojasmonic acid CoA + Acetyl-CoA <=> CoA + 3-Oxo-OPC4-CoA (R07899, EC 2.3.1.16). Catalysed by acetyl-CoA acyltransferase: fadA.
Acetoacetyl-CoA <=> (R)-3-Hydroxybutanoyl-CoA. (R)-3-Hydroxybutanoyl-CoA + NADP+ <=> Acetoacetyl-CoA + NADPH + H+ (R01977, EC 1.1.1.36). Catalysed by acetoacetyl-CoA reductase: phbB (LMS44_02070).
2-Oxoglutarate <=> L-Glutamate. L-Glutamate + NADP+ + H2O <=> 2-Oxoglutarate + Ammonia + NADPH + H+ (R00248, EC 1.4.1.13, 1.4.1.4). Catalysed by glutamate dehydrogenase (NADP+): gdhA (LMS44_21120); glutamate synthase (NADPH) large chain: gltB (LMS44_03480); glutamate synthase (NADPH) small chain: LMS44_03485.
trans-Anhydromevalonate 5-phosphate <=> Isopentenyl phosphate. trans-Anhydromevalonate 5-phosphate <=> Isopentenyl phosphate + CO2 (R12895, EC 4.1.1.126). Catalysed by flavin prenyltransferase: LMS44_13020.
(5S,6S)-6-Amino-5-hydroxycyclohexa-1,3-diene-1-carboxylate <=> (1R,6S)-6-Amino-5-oxocyclohex-2-ene-1-carboxylate (R09707, EC 5.3.3.17). Catalysed by trans-2,3-dihydro-3-hydroxyanthranilate isomerase: LMS44_19840.
5-Aminopentanoate <=> 5-Oxopentanoate. 5-Aminopentanoate + 2-Oxoglutarate <=> 5-Oxopentanoate + L-Glutamate (R02274, EC 2.6.1.48). Catalysed by 4-aminobutyrate aminotransferase / (S)-3-amino-2-methylpropionate transaminase / 5-aminovalerate transaminase: gabT.
5-Oxopentanoate <=> Glutarate. 5-Oxopentanoate + NAD+ + H2O <=> Glutarate + NADH + H+ (R02401, EC 1.2.1.20). Catalysed by succinate-semialdehyde dehydrogenase / glutarate-semialdehyde dehydrogenase: LMS44_10090, LMS44_16345, LMS44_20040, LMS44_21750.
Glutaryl-CoA <=> Crotonoyl-CoA. Glutaryl-CoA + Electron-transferring flavoprotein <=> Crotonoyl-CoA + Reduced electron-transferring flavoprotein + CO2 (R02488, EC 1.3.8.6). Catalysed by glutaryl-CoA dehydrogenase: LMS44_03415.
L-Lysine <=> D-Lysine (R00460, EC 5.1.1.10). Catalysed by amino-acid racemase: LMS44_06120.
2-Oxoadipate <=> (R)-2-Hydroxyglutarate. 2-Oxoadipate + Oxygen <=> (R)-2-Hydroxyglutarate + CO2 (R13011, EC 1.13.11.93). Catalysed by 2-oxoadipate dioxygenase/decarboxylase: LMS44_23385.
2-Phosphoglycolate <=> Glycolate. 2-Phosphoglycolate + H2O <=> Glycolate + Orthophosphate (R01334, EC 3.1.3.18). Catalysed by phosphoglycolate phosphatase: LMS44_08935, LMS44_14530.
Glycolate + Oxygen <=> Glyoxylate + Hydrogen peroxide (R00475, EC 1.1.3.15). Catalysed by glycolate dehydrogenase FAD-linked subunit: glcD (LMS44_17435); glycolate dehydrogenase FAD-binding subunit: glcE (LMS44_17440); glycolate dehydrogenase iron-sulfur subunit: glcF (LMS44_17445).
Hydroxypyruvate <=> D-Glycerate. D-Glycerate + NADP+ <=> Hydroxypyruvate + NADPH + H+ (R01392, EC 1.1.1.79, 1.1.1.81). Catalysed by glyoxylate/hydroxypyruvate reductase: LMS44_05595, LMS44_16960.
L-Proline <=> L-Prolyl-[pcp]. L-Proline + Peptidyl-carrier protein + ATP <=> L-Prolyl-[pcp] + AMP + Diphosphate (R06746, EC 6.2.1.53). Catalysed by L-proline---[L-prolyl-carrier protein] ligase: LMS44_05405.
L-Prolyl-[pcp] <=> Pyrrole-2-carbonyl-[pcp]. L-Prolyl-[pcp] + 2 Electron-transferring flavoprotein <=> Pyrrole-2-carbonyl-[pcp] + 2 Reduced electron-transferring flavoprotein (R06747, EC 1.3.8.14). Catalysed by L-prolyl-PCP dehydrogenase: LMS44_05385.
4-Hydroxy-2,2'-bipyrrole-5-carbaldehyde <=> 4-Methoxy-2,2'-bipyrrole-5-carbaldehyde. 4-Hydroxy-2,2'-bipyrrole-5-carbaldehyde + S-Adenosyl-L-methionine <=> 4-Methoxy-2,2'-bipyrrole-5-carbaldehyde + S-Adenosyl-L-homocysteine (R11670, EC 2.1.1.-). Catalysed by 4-hydroxy-2,2'-bipyrrole-5-carbaldehyde O-methyltransferase: LMS44_05390.
D-Xylulose <=> D-Xylulose 5-phosphate. ATP + D-Xylulose <=> ADP + D-Xylulose 5-phosphate (R01639, EC 2.7.1.17). Catalysed by xylulokinase: xylB (LMS44_06250).
trans-3-Hydroxycinnamate <=> trans-2,3-Dihydroxycinnamate. trans-3-Hydroxycinnamate + Oxygen + NADH + H+ <=> trans-2,3-Dihydroxycinnamate + H2O + NAD+ (R06787, EC 1.14.13.127). Catalysed by 3-(3-hydroxy-phenyl)propionate hydroxylase: LMS44_21245.
(GlcA)2 (GlcNAc)1 (S)1 <=> (GlcA)1 (GlcNAc)1 (S)1. G13040 + H2O <=> G09660 + D-Glucuronate (R07818, EC 3.2.1.31). Catalysed by beta-glucuronidase: LMS44_04900.
Coproporphyrin III <=> Fe-coproporphyrin III. Fe-coproporphyrin III + 2 H+ <=> Coproporphyrin III + Fe2+ (R11329, EC 4.99.1.9). Catalysed by protoporphyrin/coproporphyrin ferrochelatase: hemH.
Pyruvate <=> L-Alanine. L-Alanine + 2-Oxoglutarate <=> Pyruvate + L-Glutamate (R00258, EC 2.6.1.2). Catalysed by alanine-synthesizing transaminase: LMS44_06735.
N-Acetyl-L-citrulline <=> L-Citrulline. N-Acetyl-L-citrulline + H2O <=> Acetate + L-Citrulline (R09107, EC 3.5.1.16). Catalysed by acetylornithine deacetylase: argE.
Anthraniloyl-CoA <=> 2-Methylquinolin-4-ol. Anthraniloyl-CoA + 2 Malonyl-CoA <=> 2-Methylquinolin-4-ol + 3 CO2 + 3 CoA (R12049, EC 2.3.1.-). Catalysed by acyl carrier protein: acpP (LMS44_08975).
Indoleglycerol phosphate <=> Indole. Indoleglycerol phosphate <=> Indole + D-Glyceraldehyde 3-phosphate (R02340, EC 4.2.1.20). Catalysed by tryptophan synthase alpha chain: trpA; tryptophan synthase beta chain: trpB.
Acetate <=> Acetyl-CoA. ATP + Acetate + CoA <=> AMP + Diphosphate + Acetyl-CoA (R00235, EC 6.2.1.1). Catalysed by acetyl-CoA synthetase: LMS44_14175, acs (LMS44_17585).
5,10-Methylenetetrahydrofolate <=> 5-Methyltetrahydrofolate. 5-Methyltetrahydrofolate + NAD+ <=> 5,10-Methylenetetrahydrofolate + NADH + H+ (R07168, EC 1.5.1.54). Catalysed by methylenetetrahydrofolate reductase (NADH): metF (LMS44_00310).
L-4-Hydroxyphenylglycine + L-Arginine + L-Serine <=> Nocardicin G. 5 ATP + 3 L-4-Hydroxyphenylglycine + L-Arginine + L-Serine + H2O <=> 5 AMP + 5 Diphosphate + Nocardicin G + L-4-Hydroxyphenylglycyl-L-arginine (R10880). Catalysed by MbtH protein: LMS44_04715.
O-Phospho-L-serine <=> N-[(2S)-2-Amino-2-carboxyethyl]-L-glutamate. O-Phospho-L-serine + L-Glutamate <=> N-[(2S)-2-Amino-2-carboxyethyl]-L-glutamate + Orthophosphate (R11705, EC 2.5.1.140). Catalysed by N-(2-amino-2-carboxyethyl)-L-glutamate synthase: LMS44_03850.
Thiamin monophosphate <=> Thiamine. Thiamin monophosphate + H2O <=> Thiamine + Orthophosphate (R02135, EC 3.1.3.100). Catalysed by ribosome biogenesis GTPase / thiamine phosphate phosphatase: rsgA (LMS44_08355).
UDP-N-acetyl-alpha-D-glucosamine <=> UDP-2-acetamido-2,6-dideoxy-beta-L-arabino-hexos-4-ulose. UDP-N-acetyl-alpha-D-glucosamine <=> UDP-2-acetamido-2,6-dideoxy-beta-L-arabino-hexos-4-ulose + H2O (R09697, EC 4.2.1.115). Catalysed by UDP-N-acetylglucosamine 4,6-dehydratase: pseB (LMS44_18900).
UDP-N-acetyl-alpha-D-glucosamine <=> UDP-2-acetamido-4-dehydro-2,6-dideoxyglucose. UDP-N-acetyl-alpha-D-glucosamine <=> UDP-2-acetamido-4-dehydro-2,6-dideoxyglucose + H2O (R10266, EC 4.2.1.135). Catalysed by UDP-N-acetylglucosamine 4,6-dehydratase: LMS44_09940.
2-trans,6-trans-Farnesal <=> Farnesoic acid. 2-trans,6-trans-Farnesal + NAD+ + H2O <=> Farnesoic acid + NADH + H+ (R08146, EC 1.2.1.3). Catalysed by aldehyde dehydrogenase (NAD+): LMS44_20275, LMS44_23515.
L-Threonine <=> 2-Oxobutanoate. L-Threonine <=> 2-Oxobutanoate + Ammonia (R00996, EC 4.3.1.19). Catalysed by threonine dehydratase: ilvA.
L-Serine <=> O-Acetyl-L-serine. L-Serine + Acetyl-CoA <=> O-Acetyl-L-serine + CoA (R00586, EC 2.3.1.30). Catalysed by serine O-acetyltransferase: cysE (LMS44_03090).
